Path2Models BMID000000141229: Tryptophan metabolism
Organism: Xylella fastidiosa (strain M12)
6 reactions and 5 genes.
The model assigns no subsystems; reactions are grouped by the KEGG pathway of their KEGG reaction, so a group may be only a fragment of its pathway. Arrows are two-way because the pipeline did not curate directions.

1. 2-oxoadipate dehydrogenase complex (MNXR103_i), EC 1.2.1.52, 1.2.4.2, 1.8.1.4, 2.3.1.61
   CoA + 2-oxoadipate(2-) + NAD(+) <=> NADH(2-) + CO(2) + glutaryl-CoA(5-)  (intracellular)
   Genes: Xfasm12_0889

2. R02670 (MNXR46091_i), EC 1.11.1.21, 1.11.1.6
   2 H(+) + 2 hydrogen peroxide + 2 superoxide + Cinnavalininate <=> 2 3-hydroxyanthranilate + 4 dioxygen  (intracellular)
   Genes: Xfasm12_1432

3. (S)-3-Hydroxybutanoyl-CoA hydro-lyase (MNXR1863_i), EC 4.2.1.-, 4.2.1.116, 4.2.1.17, 4.2.1.55
   H2O + crotonoyl-CoA(4-) <=> (S)-3-hydroxybutanoyl-CoA(4-)  (intracellular)
   Genes: MetaCyc_GH0D_482_MONOMER

4. R04293 (MNXR4558_i)
   H2O + quinolinate(2-) <=> cis,cis-2-amino-3-(3-oxoprop-1-enyl)but-2-enedioate  (intracellular)

5. L-Tryptophan:2-oxoglutarate aminotransferase (MNXR32513_i), EC 2.6.1.27
   2-oxoglutarate + L-tryptophan zwitterion <=> 3-(indol-3-yl)pyruvate + L-glutamate  (intracellular)
   Genes: MetaCyc_GH0D_31_MONOMER

6. indole-3-ethanol:NADP+ oxidoreductase (MNXR6875_i), EC 1.1.1.-, 1.1.1.191, 1.1.1.2
   H(+) + indole-3-acetaldehyde + NADPH <=> tryptophol + NADP(+)  (intracellular)
   Genes: MetaCyc_GH0D_501_MONOMER

Genes: Xfasm12_0889, Xfasm12_1432, MetaCyc_GH0D_482_MONOMER, MetaCyc_GH0D_31_MONOMER, MetaCyc_GH0D_501_MONOMER